Organism: Homo sapiens
Category: Metabolic

Description
A triglyceride (TG, triacylglycerol, TAG, or triacylglyceride) is an ester derived from glycerol and three fatty acids. Triglycerides are the main constituents of body fat in humans and other animals, as well as vegetable fat. They are also present in the blood to enable the bidirectional transference of adipose fat and blood glucose from the liver, and are a major component of human skin oils. (Wikipedia) De novo biosynthesis of triglycerides is also known as the phosphatidic acid pathway, and it is mainly associated with the liver and adipose tissue. All membrane-localized enzymes are coloured dark green in the image. First, dihydroxyacetone phosphate (or glycerone phosphate) from glycolysis is used by the cytosolic enzyme glycerol-3-phosphate dehydrogenase [NAD(+)] to synthesize sn-glycerol 3-phosphate. Second, the mitochondrial outer membrane enzyme glycerol-3-phosphate acyltransferase esterifies an acyl-group to the sn-1 position of sn-glycerol 3-phosphate to form 1-acyl-sn-glycerol 3-phosphate (lysophosphatidic acid or LPA). The next three steps are localized to the endoplasmic reticulum membrane. The enzyme 1-acyl-sn-glycerol-3-phosphate acyltransferase converts LPA into phosphatidic acid (1,2-diacyl-sn-glycerol 3-phosphate) by esterifying an acyl-group to the sn-2 position of the glycerol backbone. Next, magnesium-dependent phosphatidate phosphatase catalyzes the conversion of phosphatidic acid into diacylglycerol. Last, the enzyme diacylglycerol O-acyltransferase synthesizes triacylglycerol from diacylglycerol and a fatty acyl-CoA.

Steps
1. NADH + Dihydroxyacetone phosphate + Hydrogen Ion => NAD + Glycerol 3-phosphate; enzyme: Glycerol-3-phosphate dehydrogenase [NAD(+)], cytoplasmic (GPD1)
2. Glycerol 3-phosphate + Adrenoyl-CoA => Coenzyme A + LPA(22:4(7Z,10Z,13Z,16Z)/0:0); enzyme: Glycerol-3-phosphate acyltransferase 1, mitochondrial (GPAM)
3. LPA(22:4(7Z,10Z,13Z,16Z)/0:0) + Adrenoyl-CoA => Coenzyme A + PA(22:4(7Z,10Z,13Z,16Z)/22:4(7Z,10Z,13Z,16Z)); enzyme: 1-acyl-sn-glycerol-3-phosphate acyltransferase alpha (AGPAT1)
4. Water + PA(22:4(7Z,10Z,13Z,16Z)/22:4(7Z,10Z,13Z,16Z)) => DG(22:4(7Z,10Z,13Z,16Z)/22:4(7Z,10Z,13Z,16Z)/0:0) + Phosphate; enzyme: Phosphatidate phosphatase LPIN1 (LPIN1)
5. Eicosapentaenoyl-CoA + DG(22:4(7Z,10Z,13Z,16Z)/22:4(7Z,10Z,13Z,16Z)/0:0) => Coenzyme A + TG(22:4(7Z,10Z,13Z,16Z)/22:4(7Z,10Z,13Z,16Z)/20:5(5Z,8Z,11Z,14Z,17Z)); enzyme: Diacylglycerol O-acyltransferase 1 (DGAT1)

Linked pathways
Glycolysis via Dihydroxyacetone phosphate

Proteins
Glycerol-3-phosphate acyltransferase 1, mitochondrial (GPAM, Q9HCL2); Glycerol-3-phosphate dehydrogenase [NAD(+)], cytoplasmic (GPD1, P21695); 1-acyl-sn-glycerol-3-phosphate acyltransferase alpha (AGPAT1, Q99943); Diacylglycerol O-acyltransferase 1 (DGAT1, O75907); Phosphatidate phosphatase LPIN1 (LPIN1, Q14693)

Metabolites
Adrenoyl-CoA; Coenzyme A; DG(22:4(7Z,10Z,13Z,16Z)/22:4(7Z,10Z,13Z,16Z)/0:0); Dihydroxyacetone phosphate; Eicosapentaenoyl-CoA; Glycerol 3-phosphate; Hydrogen Ion; LPA(22:4(7Z,10Z,13Z,16Z)/0:0); NAD; NADH; PA(22:4(7Z,10Z,13Z,16Z)/22:4(7Z,10Z,13Z,16Z)); Phosphate; TG(22:4(7Z,10Z,13Z,16Z)/22:4(7Z,10Z,13Z,16Z)/20:5(5Z,8Z,11Z,14Z,17Z)); Water

References
PMID 18238778, PMID 21873652, PMID 16214399, PMID 8944226, PMID 24549054, PMID 7772607, PMID 14702039, PMID 17974005

Pathway: De Novo Triacylglycerol Biosynthesis TG(22:4(7Z,10Z,13Z,16Z)/22:4(7Z,10Z,13Z,16Z)/20:5(5Z,8Z,11Z,14Z,17Z)) (SMP0025377, PW026252)